# Cardiolipin Biosynthesis CL(10:0/i-13:0/i-14:0/i-17:0) (PW182599)

Organism: Homo sapiens
Category: Metabolic

## Description
Cardiolipin (CL) is an important component of the inner mitochondrial membrane where it constitutes about 20% of the total lipid composition. It is essential for the optimal function of numerous enzymes that are involved in mitochondrial energy metabolism (Wikipedia). Cardiolipin biosynthesis occurs mainly in the mitochondria, but there also exists an alternative synthesis route for CDP-diacylglycerol that takes place in the endoplasmic reticulum. This second route may supplement this pathway. All membrane-localized enzymes are coloured dark green in the image. First, dihydroxyacetone phosphate (or glycerone phosphate) from glycolysis is used by the cytosolic enzyme glycerol-3-phosphate dehydrogenase [NAD(+)] to synthesize sn-glycerol 3-phosphate. Second, the mitochondrial outer membrane enzyme glycerol-3-phosphate acyltransferase esterifies an acyl-group to the sn-1 position of sn-glycerol 3-phosphate to form 1-acyl-sn-glycerol 3-phosphate (lysophosphatidic acid or LPA). Third, the enzyme 1-acyl-sn-glycerol-3-phosphate acyltransferase converts LPA into phosphatidic acid (PA or 1,2-diacyl-sn-glycerol 3-phosphate) by esterifying an acyl-group to the sn-2 position of the glycerol backbone. PA is then transferred to the inner mitochondrial membrane to continue cardiolipin synthesis. Fourth, magnesium-dependent phosphatidate cytidylyltransferase catalyzes the conversion of PA into CDP-diacylglycerol. Fifth, CDP-diacylglycerol--glycerol-3-phosphate 3-phosphatidyltransferase synthesizes phosphatidylglycerophosphate (PGP). Sixth, phosphatidylglycerophosphatase and protein-tyrosine phosphatase dephosphorylates PGP to form phosphatidylglycerol (PG). Last, cardiolipin synthase catalyzes the synthesis of cardiolipin by transferring a phosphatidyl group from a second CDP-diacylglycerol to PG. It requires a divalent metal cation cofactor.

## Reactions among these elements
1. Dihydroxyacetone phosphate + NADH => Glycerol 3-phosphate + NAD; catalysed by Glycerol-3-phosphate dehydrogenase [NAD(+)], cytoplasmic (GPD1)
2. Decanoyl-CoA + Glycerol 3-phosphate => Coenzyme A + LysoPA(10:0/0:0); catalysed by Glycerol-3-phosphate acyltransferase (GPAM), glycerol-3-phosphate acyltransferase
3. LysoPA(10:0/0:0) + Isotridecanoyl-CoA => Coenzyme A + PA(10:0/i-13:0); catalysed by 1-Acyl-sn-glycerol-3-phosphate acyltransferase epsilon

## Proteins
Glycerol-3-phosphate dehydrogenase [NAD(+)], cytoplasmic (GPD1, P21695); 1-Acyl-sn-glycerol-3-phosphate acyltransferase epsilon (AGPAT5, Q9NUQ2); Phosphatidate cytidylyltransferase 2 (CDS2, O95674); CDP-diacylglycerol--glycerol-3-phosphate 3-phosphatidyltransferase, mitochondrial (PGS1, Q32NB8); Phosphatidylglycerophosphatase and protein-tyrosine phosphatase 1 (PTPMT1, Q8WUK0); Cardiolipin synthase (CRLS1, Q9UJA2); Glycerol-3-phosphate acyltransferase

## Genes in the diagram
GPAM

## Metabolites
CDP-DG(i-14:0/i-17:0); Coenzyme A; Cytidine monophosphate; Cytidine triphosphate; Decanoyl-CoA; Dihydroxyacetone phosphate; Glycerol 3-phosphate; Hydrogen Ion; Isotridecanoyl-CoA; LysoPA(10:0/0:0); NAD; NADH; PA(10:0/i-13:0); PG(16:0/16:0); Phosphate; Pyrophosphate; Water

## References
PMID 16678169, PMID 21173190, PMID 22409430, PMID 18238778, PMID 16460752